Cardiolipin Biosynthesis CL(20:5(5Z,8Z,11Z,14Z,17Z)/18:1(9Z)/22:6(4Z,7Z,10Z,13Z,16Z,19Z)/18:0) (SMP0241223)

Organism: Homo sapiens
Category: Metabolite Pathway / Metabolic

Summary
Cardiolipin (CL) is an important component of the inner mitochondrial membrane where it constitutes about 20% of the total lipid composition. It is essential for the optimal function of numerous enzymes that are involved in mitochondrial energy metabolism (Wikipedia). Cardiolipin biosynthesis occurs mainly in the mitochondria, but there also exists an alternative synthesis route for CDP-diacylglycerol that takes place in the endoplasmic reticulum. This second route may supplement this pathway. All membrane-localized enzymes are coloured dark green in the image. First, dihydroxyacetone phosphate (or glycerone phosphate) from glycolysis is used by the cytosolic enzyme glycerol-3-phosphate dehydrogenase [NAD(+)] to synthesize sn-glycerol 3-phosphate. Second, the mitochondrial outer membrane enzyme glycerol-3-phosphate acyltransferase esterifies an acyl-group to the sn-1 position of sn-glycerol 3-phosphate to form 1-acyl-sn-glycerol 3-phosphate (lysophosphatidic acid or LPA). Third, the enzyme 1-acyl-sn-glycerol-3-phosphate acyltransferase converts LPA into phosphatidic acid (PA or 1,2-diacyl-sn-glycerol 3-phosphate) by esterifying an acyl-group to the sn-2 position of the glycerol backbone. PA is then transferred to the inner mitochondrial membrane to continue cardiolipin synthesis. Fourth, magnesium-dependent phosphatidate cytidylyltransferase catalyzes the conversion of PA into CDP-diacylglycerol. Fifth, CDP-diacylglycerol--glycerol-3-phosphate 3-phosphatidyltransferase synthesizes phosphatidylglycerophosphate (PGP). Sixth, phosphatidylglycerophosphatase and protein-tyrosine phosphatase dephosphorylates PGP to form phosphatidylglycerol (PG). Last, cardiolipin synthase catalyzes the synthesis of cardiolipin by transferring a phosphatidyl group from a second CDP-diacylglycerol to PG. It requires a divalent metal cation cofactor.

Reactions among these elements
1. Dihydroxyacetone phosphate + NADH => Glycerol 3-phosphate + NAD; catalysed by Glycerol-3-phosphate dehydrogenase [NAD(+)], cytoplasmic (GPD1)
2. Eicosapentaenoyl-CoA + Glycerol 3-phosphate => Coenzyme A + LysoPA(20:5(5Z,8Z,11Z,14Z,17Z)/0:0); catalysed by Glycerol-3-phosphate acyltransferase (GPAM)

Proteins
Glycerol-3-phosphate dehydrogenase [NAD(+)], cytoplasmic (GPD1, P21695); 1-Acyl-sn-glycerol-3-phosphate acyltransferase epsilon (AGPAT5, Q9NUQ2); Phosphatidate cytidylyltransferase 2 (CDS2, O95674); CDP-diacylglycerol--glycerol-3-phosphate 3-phosphatidyltransferase, mitochondrial (PGS1, Q32NB8); Phosphatidylglycerophosphatase and protein-tyrosine phosphatase 1 (PTPMT1, Q8WUK0); Cardiolipin synthase (CRLS1, Q9UJA2); Glycerol-3-phosphate acyltransferase

Genes in the diagram
GPAM

Metabolites
CDP-DG(22:6(4Z,7Z,10Z,13Z,16Z,19Z)/18:0); Coenzyme A; Cytidine monophosphate; Cytidine triphosphate; Dihydroxyacetone phosphate; Eicosapentaenoyl-CoA; Glycerol 3-phosphate; Hydrogen Ion; LysoPA(20:5(5Z,8Z,11Z,14Z,17Z)/0:0); NAD; NADH; Oleoyl-CoA; PA(20:5(5Z,8Z,11Z,14Z,17Z)/18:1(9Z)); PG(16:0/16:0); Phosphate; Pyrophosphate; Water

References
PMID 16678169, PMID 21173190, PMID 22409430, PMID 16460752, PMID 24549054, PMID 7772607, PMID 14702039, PMID 17974005